Clostridium_difficile_BI1_SEED_model (emmamglass/reconstructor), a genome-scale metabolic model of Clostridioides difficile BI1: subsystems with one or two reactions
The model file names no subsystems; reactions are grouped by the subsystem or pathway that their identifiers have in BiGG, VMH, KEGG or MetaCyc, so a group may be only a fragment of its pathway.

- H2O + Isochorismate => Pyruvate + 2,3-Dihydroxy-2,3-dihydrobenzoate in the cytosol_0. Isochorismate pyruvate-hydrolase (EC 3.3.2.1), encoded by fig|699034.5.peg.1368.
- Isochorismate => Pyruvate + SALC in the cytosol_0. isochorismate pyruvate lyase salicylate forming (EC 4.2.99.21), encoded by fig|699034.5.peg.302.
Subsystem: Biosynthesis of siderophore group nonribosomal peptides

- H2O + 2 H+ + Thiocyanate <=> NH3 + Carbonyl sulfide in the cytosol_0. thiocyanate aminohydrolase (EC 3.5.5.8), encoded by fig|699034.5.peg.2078.
Subsystem: thiocyanate degradation II

- S-Ribosylhomocysteine => Homocysteine + 4-5-dihydroxy-2-3-pentanedione in the cytosol_0. S ribosylhomocysteine lyase (EC 4.4.1.21), encoded by fig|699034.5.peg.3623.
Subsystem: S-adenosyl-L-methionine cycle I

- H2O + H+ + Guanosine <=> NH3 + Xanthosine in the cytosol_0. Guanosine aminohydrolase (EC 3.5.4.15), encoded by fig|699034.5.peg.1504.
Subsystem: superpathway of purines degradation in plants

- H2O + 2-Hydroxy-6-oxo-octa-2,4-dienoate <=> H+ + Propionate + Oxopent-4-enoate in the cytosol_0. 2-Hydroxy-6-oxo-octa-2,4-dienoate acylhydrolase (EC 3.7.1.-), encoded by fig|699034.5.peg.3420.
Subsystem: Ethylbenzene degradation

- H2O + PPi => 2 Phosphate + H+ in the cytosol_0. diphosphate phosphohydrolase (EC 3.6.1.1), encoded by fig|699034.5.peg.369.
Subsystem: (aminomethyl)phosphonate degradation

- D-Mucic acid => H2O + 5-Dehydro-4-deoxy-D-glucarate in the cytosol_0. galactarate hydro lyase 5 dehydro 4 deoxy D glucarate forming (EC 4.2.1.42), encoded by fig|699034.5.peg.247.
- Phosphate + H+ + GDP-L-galactose <=> GDP + L-Galactose 1-phosphate in the cytosol_0. rxn07493 (EC 2.7.7.-, 2.7.7.69), encoded by fig|699034.5.peg.2471.
Subsystem: Ascorbate and aldarate metabolism

- H2O + NAD + beta-Alanopine <=> NADH + Pyruvate + H+ + beta-Alanine in the cytosol_0. N D 1 carboxyethyl beta alanine NAD plus oxidoreductase beta alanine forming (EC 1.5.1.26), encoded by fig|699034.5.peg.2829 or fig|699034.5.peg.61 or fig|699034.5.peg.2830.
Subsystem: pyruvate fermentation to opines

- H2O + 2(alpha-D-Mannosyl-6-phosphate)-D-glycerate <=> H+ + Glycerate + D-mannose-6-phosphate in the cytosol_0. 2 O 6 phospho alpha D mannosyl D glycerate 6 phosphomannohydrolase (EC 3.2.1.170), encoded by fig|699034.5.peg.2572 or fig|699034.5.peg.3055.
Subsystem: 2-O-alpha-mannosyl-D-glycerate degradation

- (3S)-Citryl-CoA <=> Acetyl-CoA + Oxaloacetate + H+ in the cytosol_0. 3S citryl CoA oxaloacetate lyase acetyl CoA forming (EC 4.1.3.34), encoded by fig|699034.5.peg.1391.
Subsystem: Carbon fixation pathways in prokaryotes

- 2 Acetyl-CoA <=> CoA + Acetoacetyl-CoA in the cytosol_0. Acetyl-CoA:acetyl-CoA C-acetyltransferase (EC 2.3.1.9), encoded by fig|699034.5.peg.2933 or (fig|699034.5.peg.2682 or fig|699034.5.peg.2933 or fig|699034.5.peg.987).
- NAD + 1-Alcohol <=> NADH + H+ + RCHO in the cytosol_0. primary_alcohol:NAD+ oxidoreductase (EC 1.1.1.1, 1.1.1.71), encoded by fig|699034.5.peg.2971 or fig|699034.5.peg.370 or fig|699034.5.peg.3076 or fig|699034.5.peg.2928.
Subsystem: Fatty Acid Degradation

- H2O + Sphingomyelin <=> H+ + Ceramide + Phosphocholine in the cytosol_0. Sphingomyelin cholinephosphohydrolase (EC 3.1.4.12), encoded by fig|699034.5.peg.675 or fig|699034.5.peg.220 or fig|699034.5.peg.674.
Subsystem: Sphingolipid metabolism

- Ecgonine <=> Pseudoecgonine in the cytosol_0. rxn04561 (EC 5.1.-.-), encoded by fig|699034.5.peg.425.
- Acetyl-CoA + Pseudotropine <=> CoA + Acetylpseudotropine in the cytosol_0. acetyl-CoA:pseudotropine O-acetyltransferase (EC 2.3.1.186), encoded by fig|699034.5.peg.130.
Subsystem: Tropane, piperidine and pyridine alkaloid biosynthesis

- 2 Sucrose <=> D-Glucose + 1F-beta-D-Fructosylsucrose in the cytosol_0. sucrose sucrose 1 beta D fructosyltransferase (EC 2.4.1.99), encoded by fig|699034.5.peg.3562.
Subsystem: fructan biosynthesis

- ATP + Dephospho-CoA <=> Adenine + 2'-(5''-triphosphoribosyl)-3'-dephospho-CoA in the cytosol_0. ATP 3 dephospho CoA 5 triphosphoribosyltransferase (EC 2.4.2.52, 2.7.8.25), encoded by fig|699034.5.peg.3496.
Subsystem: citrate lyase activation

- L-Arginine + Glyceraldehyde3-phosphate <=> Phosphate + H+ + L-N2-(2-Carboxyethyl)arginine in the cytosol_0. rxn03762 (EC 2.5.1.66), encoded by fig|699034.5.peg.142.
Subsystem: Clavulanic acid biosynthesis

- NADP + 3-Hydroxybutanoyl-CoA <=> NADPH + 2 H+ + Acetoacetyl-CoA in the cytosol_0. (S)-3-Hydroxybutanoyl-CoA:NADP+ oxidoreductase (EC 1.1.1.157, 1.1.1.36), encoded by fig|699034.5.peg.986.
Subsystem: acetyl-CoA fermentation to butanoate II

- CMP + 2 H+ + Plasmenylethanolamine <=> CDPethanolamine + 1-Alkenyl-2-acylglycerol in the cytosol_0. rxn07261 (EC 2.7.8.1), encoded by fig|699034.5.peg.2661.
- CDPethanolamine + 1-Alkyl-2-acylglycerol <=> CMP + 2 H+ + 1-Alkyl-2-acylglycerophosphoethanolamine in the cytosol_0. CDPethanolamine 1 alkyl 2 acylglycerol ethanolaminephosphotransferase (EC 2.7.8.1), encoded by fig|699034.5.peg.2661.
Subsystem: Ether lipid metabolism

- ATP + Lipoate <=> PPi + Lipoyl-AMP in the cytosol_0. ATP:lipoate adenylyltransferase (EC 2.7.7.63), encoded by fig|699034.5.peg.50 or fig|699034.5.peg.1682 or fig|699034.5.peg.720.
Subsystem: Lipoic acid metabolism

- UDP-galactose + Undecaprenylphosphate <=> UMP + alpha-D-Galactosyl-diphosphoundecaprenol in the cytosol_0. UDP galactose:undecaprenyl-phosphate galactose phosphotransferase (EC 2.7.8.6), encoded by fig|699034.5.peg.2791.
Subsystem: succinoglycan biosynthesis

- S-Adenosyl-L-methionine + 16-Methoxy-2,3-dihydro-3-hydroxytabersonine <=> S-Adenosyl-homocysteine + H+ + Deacetoxyvindoline in the cytosol_0. S Adenosyl L methionine 16 methoxy 2 3 dihydro 3 hydroxytabersonine N methyltransferase (EC 2.1.1.99), encoded by fig|699034.5.peg.1459.
Subsystem: Indole alkaloid biosynthesis

- H2O + 6-Oxo-2-hydroxy-7-(4'-chlorophenyl)-3,8,8-trichloroocta-2E,4E,7E- trienoate <=> H+ + 2-(4'-Chlorophenyl)-3,3-dichloropropenoate + 2-Hydroxy-3-chloropenta-2,4-dienoate in the cytosol_0. rxn06905 (EC 3.7.1.-), encoded by fig|699034.5.peg.3420.
Subsystem: DDT degradation

- 2 H+ + 2 O2- => O2 + H2O2 in the cytosol_0. Superoxide:superoxide oxidoreductase (EC 1.15.1.1), encoded by fig|699034.5.peg.1659.
Subsystem: superoxide radicals degradation

- H2O + GTP => Formate + H+ + 7,8-Dihydroneopterin 3'-triphosphate in the cytosol_0. GTP 7,8-8,9-dihydrolase (EC 3.5.4.16), encoded by fig|699034.5.peg.1393 or fig|699034.5.peg.1859.
- Farnesylfarnesylgeraniol + 1-4-Dihydroxy-2-naphthoate => PPi + CO2 + 2-Demethylmenaquinol 8 in the cytosol_0. 1,4-dihydroxy-2-naphthoate octaprenyltransferase (EC 2.5.1.74), encoded by unknown gene.
Subsystem: superpathway of chorismate metabolism

- NAD + trans-3-Chloro-2-propene-1-ol <=> NADH + H+ + 3-Chloroallyl aldehyde in the cytosol_0. trans-3-Chloro-2-propene-1-ol:NAD+ oxidoreductase (EC 1.1.1.1), encoded by fig|699034.5.peg.2971 or fig|699034.5.peg.370 or fig|699034.5.peg.2928 or fig|699034.5.peg.3076.
- NAD + cis-3-Chloro-2-propene-1-ol <=> NADH + H+ + cis-3-Chloroallyl aldehyde in the cytosol_0. cis-3-Chloro-2-propene-1-ol:NAD+ oxidoreductase (EC 1.1.1.1), encoded by fig|699034.5.peg.2928 or fig|699034.5.peg.3076 or fig|699034.5.peg.2971 or fig|699034.5.peg.370.
Subsystem: Chloroalkane and chloroalkene degradation

- S-Adenosyl-L-methionine + Apigenin <=> S-Adenosyl-homocysteine + H+ + Acacetin in the cytosol_0. S Adenosyl L methionine 5 7 4 trihydroxyflavone 4 O methyltransferase (EC 2.1.1.75), encoded by fig|699034.5.peg.199.
Subsystem: Flavone and flavonol biosynthesis

- Isopentenyldiphosphate + Farnesyldiphosphate => PPi + H+ + trans,trans,cis-Geranylgeranyl diphosphate in the cytosol_0. Farnesyl diphosphate Isopentenyl diphosphate farnesyl cistransferase (EC 2.5.1.-), encoded by fig|699034.5.peg.2770 or fig|699034.5.peg.2137.
Subsystem: rubber biosynthesis

- DMAPP + Leachianone G <=> PPi + H+ + Sophoraflavanone G in the cytosol_0. dimethylallyl-diphosphate:leachianone-G 2''-dimethylallyltransferase (EC 2.5.1.71), encoded by fig|699034.5.peg.1974.
Subsystem: sophoraflavanone G biosynthesis

- NAD + Galactitol 1-phosphate <=> NADH + L-Tagatose 6-phosphate in the cytosol_0. galactitol-1-phosphate:NAD+ oxidoreductase (EC 1.1.1.251), encoded by fig|699034.5.peg.2276 or fig|699034.5.peg.2315 or fig|699034.5.peg.2314 or fig|699034.5.peg.470.
Subsystem: galactitol degradation

- H2O [cytosol_0] + ATP [cytosol_0] + Molybdate [extracellular_0] => ADP [cytosol_0] + Phosphate [cytosol_0] + H+ [cytosol_0] + Molybdate [cytosol_0]. ATP phosphohydrolase molybdate importing (EC 3.6.3.29, 3.A.1.8.-), encoded by fig|699034.5.peg.862.
Subsystem: molybdenum cofactor biosynthesis

- H2O + NADP + 5-(2'-Formylethyl)-4,6-dihydroxypicolinate <=> NADPH + 2 H+ + 5-(2'-Carboxyethyl)-4,6-dihydroxypicolinate in the cytosol_0. rxn03366 (EC 1.2.1.-), encoded by fig|699034.5.peg.3250.
- H2O + NAD + 5-(2'-Formylethyl)-4,6-dihydroxypicolinate <=> NADH + 2 H+ + 5-(2'-Carboxyethyl)-4,6-dihydroxypicolinate in the cytosol_0. rxn03365 (EC 1.2.1.-), encoded by fig|699034.5.peg.3250.
Subsystem: Tryptophan metabolism

- CTP + N-Methylethanolamine phosphate <=> PPi + CDP-N-methylethanolamine in the cytosol_0. CTP:N-methylethanolamine-phosphate cytidylyltransferase (EC 2.7.7.57), encoded by fig|699034.5.peg.51.
Subsystem: superpathway of phospholipid biosynthesis II (plants)

- ADP [cytosol_0] + Phosphate [cytosol_0] + 4 H+ [extracellular_0] <=> H2O [cytosol_0] + ATP [cytosol_0] + 3 H+ [cytosol_0]. F1 ATPase (EC 3.6.3.14, 7.1.2.2), encoded by fig|699034.5.peg.3486 and (fig|699034.5.peg.3491 or fig|699034.5.peg.3492) and fig|699034.5.peg.3485 and fig|699034.5.peg.3484 and unknown gene and fig|699034.5.peg.3487 and fig|699034.5.peg.3483 and unknown genes.
Subsystem: ATP biosynthesis

- S-Adenosyl-L-methionine + UroporphyrinogenIII <=> S-Adenosyl-homocysteine + H+ + Precorrin 1 in the cytosol_0. S-adenosyl-L-methionine:uroporphyrinogen-III C-methyltransferase (EC 2.1.1.107), encoded by fig|699034.5.peg.3415.
- S-Adenosyl-L-methionine + Precorrin 1 <=> S-Adenosyl-homocysteine + Precorrin 2 in the cytosol_0. S-adenosyl-L-methionine:precorrin-1 C-methyltransferase (EC 2.1.1.107), encoded by fig|699034.5.peg.3415.
Subsystem: adenosylcobalamin biosynthesis II (aerobic)

- L-Alanine <=> D-Alanine in the cytosol_0. alanine racemase (EC 5.1.1.1), encoded by fig|699034.5.peg.3479 or (fig|699034.5.peg.2253 or fig|699034.5.peg.2026).
- ATP + 2 D-Alanine => Ala-Ala + H+ + ADP + Phosphate in the cytosol_0. D-AlanineD-Alanine ligase (ADP-forming) (EC 6.3.2.4), encoded by unknown gene.
Subsystem: D-Alanine metabolism

- H2O + 2-Hydroxy-6-oxo-(2'-aminophenyl)-hexa-2,4-dienoate <=> H+ + Anthranilate + Oxopent-4-enoate in the cytosol_0. 2-Hydroxy-6-oxo-(2'-aminophenyl)-hexa-2,4-dienoate benzoylhydrolase (EC 3.7.1.-, 3.7.1.13), encoded by fig|699034.5.peg.3420.
Subsystem: Dioxin degradation

- H2O + O2 + Cyclohexanamine <=> NH3 + H2O2 + Cyclohexanone in the cytosol_0. Cyclohexylamine:oxygen oxidoreductase (deaminating) (EC 1.4.3.12), encoded by fig|699034.5.peg.2362.
Subsystem: Caprolactam degradation

- CTP + KDO => PPi + H+ + CMP-KDO in the cytosol_0. CTP:3-deoxy-D-manno-octulosonate cytidylyltransferase (EC 2.7.7.38), encoded by fig|699034.5.peg.2136.
Subsystem: Lipopolysaccharide biosynthesis

- D-Lactate + Ubiquinone-8 => Pyruvate + Ubiquinol-8 in the cytosol_0. D-lactate dehydrogenase (EC 1.1.-.-, 1.1.2.4, 1.1.5.-), encoded by fig|699034.5.peg.396.
Subsystem: superpathway of methylglyoxal degradation

- NADH + H+ + Ubiquinone-8 => NAD + Ubiquinol-8 in the cytosol_0. dihydronicotinamide adenine dinucleotide coenzyme Q reductase (EC 1.6.5.2, 1.6.5.3, 1.6.5.9), encoded by fig|699034.5.peg.1835 or fig|699034.5.peg.2542.
Subsystem: aerobic respiration I (cytochrome c)

- H2O + 2-Hydroxy-6-oxo-7-methylocta-2,4-dienoate <=> H+ + Oxopent-4-enoate + Isobutyrate in the cytosol_0. 2-Hydroxy-6-oxo-7-methylocta-2,4-dienoate acylhydrolase (EC 3.7.1.-), encoded by fig|699034.5.peg.3420.
- Acetate + H+ + Oxopent-4-enoate <=> H2O + 2-Hydroxy-6-oxo-hept-2,4-dienoate in the cytosol_0. 2-hydroxymuconic semi-aldehyde (m-xylene) (EC 3.7.1.-), encoded by fig|699034.5.peg.3420.
Subsystem: Xylene degradation

- NAD + CoA + ACTN <=> NADH + Acetyl-CoA + H+ + Acetaldehyde in the cytosol_0. acetyl CoA acetoin O acetyltransferase (EC 2.3.1.190), encoded by fig|699034.5.peg.42 and fig|699034.5.peg.41 and fig|699034.5.peg.40 and fig|699034.5.peg.43.
Subsystem: acetoin degradation

- Isopenicillin N <=> Penicillin N in the cytosol_0. rxn02896 (EC 5.1.1.17), encoded by fig|699034.5.peg.3263.
Subsystem: Penicillin and cephalosporin biosynthesis

- Violaxanthin <=> Neoxanthin in the cytosol_0. violaxanthin-neoxanthin isomerase (epoxide-opening) (EC 5.3.99.9), encoded by fig|699034.5.peg.1853.
- 9'-cis-Neoxanthin <=> 9-cis-Violaxanthin in the cytosol_0. violaxanthin neoxanthin isomerase epoxide opening (EC 5.3.99.9), encoded by fig|699034.5.peg.1853.
Subsystem: Carotenoid biosynthesis

- Isopentenyldiphosphate + Geranylgeranyl diphosphate => PPi + H+ + pendp in the cytosol_0. geranylgeranyl diphosphate isopentenyl diphosphate transtransferase (EC 2.5.1.81), encoded by fig|699034.5.peg.3301.
Subsystem: ophiobolin F biosynthesis

- NAD + (R)-3-Hydroxybutanoate <=> NADH + H+ + Acetoacetate in the cytosol_0. 3 Hydroxybutanoate NAD plus oxidoreductase (EC 1.1.1.30), encoded by fig|699034.5.peg.2685.
Subsystem: Synthesis and degradation of ketone bodies

- Acetyl-CoA + Propionyl-CoA <=> CoA + 2-Methylacetoacetyl-CoA in the cytosol_0. acetyl CoA propanoyl CoA 2 C acetyltransferase (EC 2.3.1.16, 2.3.1.9), encoded by fig|699034.5.peg.2933.
Subsystem: Valine, leucine and isoleucine degradation

- H2O + ATP + Selenide <=> Phosphate + AMP + 2 H+ + Selenophosphate in the cytosol_0. ATP:selenide, water phosphotransferase (EC 2.7.9.3), encoded by fig|699034.5.peg.2500.
Subsystem: Selenocompound metabolism

- NADH + H+ + Chloral hydrate <=> H2O + NAD + Trichloroethanol in the cytosol_0. Trichloroethanol:NAD+ oxidoreductase (EC 1.1.1.1), encoded by fig|699034.5.peg.2928 or fig|699034.5.peg.3076 or fig|699034.5.peg.370 or fig|699034.5.peg.2971.
Subsystem: Metabolism of xenobiotics by cytochrome P450

- CMP-N-acetylneuraminate + GM3 <=> CMP + H+ + GD3 in the cytosol_0. CMP N acetylneuraminate alpha N acetylneuraminyl 2 3 beta D galactoside alpha 2 8 N acetylneuraminyltransferase (EC 2.4.99.8), encoded by fig|699034.5.peg.1122.
Subsystem: Glycosphingolipid biosynthesis - ganglio series

- NAD + Retinol <=> NADH + H+ + Retinal in the cytosol_0. Retinol:NAD+ oxidoreductase (EC 1.1.1.1, 1.1.1.105), encoded by fig|699034.5.peg.2971 or fig|699034.5.peg.370 or fig|699034.5.peg.3076 or fig|699034.5.peg.2928.
Subsystem: Retinol metabolism

- ATP + DMAPP <=> PPi + H+ + Isopentenyl-ATP in the cytosol_0. 2-Isopentenyl-diphosphate:ATP delta2-isopentenyltransferase (EC 2.5.1.-, 2.5.1.112), encoded by fig|699034.5.peg.1394.
- ADP + DMAPP <=> PPi + H+ + Isopentenyl-ADP in the cytosol_0. 2-Isopentenyl-diphosphate:ADP delta2-isopentenyltransferase (EC 2.5.1.-, 2.5.1.112), encoded by fig|699034.5.peg.1394.
Subsystem: Zeatin biosynthesis

- ATP + CoA + ocdca => PPi + AMP + H+ + strcoa in the cytosol_0. acyl coenzyme A ligase (EC 6.2.1.3), encoded by fig|699034.5.peg.2932.
- ATP + CoA + Myristic acid => PPi + AMP + H+ + Myristoyl-CoA in the cytosol_0. acyl coenzyme A ligase (EC 6.2.1.3), encoded by fig|699034.5.peg.2932.
Subsystem: long-chain fatty acid activation

- Mandelonitrile + Vicianose <=> H2O + (R)-Vicianin in the cytosol_0. rxn02604 (EC 3.2.1.119), encoded by fig|699034.5.peg.1270 or fig|699034.5.peg.3023 or fig|699034.5.peg.858 or fig|699034.5.peg.2514.
Subsystem: vicianin bioactivation

- NADPH + H+ + N2-Acetyl-L-aminoadipyl-delta-phosphate => NADP + Phosphate + N2-Acetyl-L-aminoadipate semialdehyde in the cytosol_0. rxn04658 (EC 1.2.1.-), encoded by fig|699034.5.peg.3250.
Subsystem: L-lysine biosynthesis V

- Farnesyldiphosphate <=> PPi + H+ + alpha-Farnesene in the cytosol_0. 2E 6E farnesyl diphosphate lyase 3E 6E alpha farnesene forming (EC 4.2.3.46), encoded by fig|699034.5.peg.1873.
Subsystem: Sesquiterpenoid and triterpenoid biosynthesis

- PRPP + 5-FU <=> PPi + 5-Fluorouridine monophosphate in the cytosol_0. 5 fluorouridine monophosphate diphosphate phospho alpha D ribosyl transferase (EC 2.4.2.10), encoded by fig|699034.5.peg.238.
- H2O + H+ + 5'-Deoxy-5-fluorocytidine <=> NH3 + Doxifluridine in the cytosol_0. 5'-deoxy-5-fluorocytidine aminohydrolase (EC 3.5.4.5), encoded by fig|699034.5.peg.707.
Subsystem: Drug metabolism - other enzymes

- ATP + Sedoheptulose7-phosphate <=> ADP + H+ + Sedoheptulose 1,7-bisphosphate in the cytosol_0. ATP:Sedoheptulose 7-phosphate 1-phosphotransferase (EC 2.7.1.11), encoded by fig|699034.5.peg.3390.
Subsystem: sedoheptulose bisphosphate bypass

- dTDP-4-amino-4,6-dideoxy-D-glucose <=> NH3 + dTDP-3-oxo-4,6-dideoxy-D-glucose in the cytosol_0. dTDP-4-amino-4,6-dideoxy-D-glucose ammonia-lyase(dTDP-3-oxo-4,6-dideoxy-D-glucose-forming) (EC 4.3.1.-), encoded by fig|699034.5.peg.267 or fig|699034.5.peg.508.
Subsystem: Polyketide sugar unit biosynthesis

- HCN + Mercaptopyruvate <=> Pyruvate + H+ + Thiocyanate in the cytosol_0. 3-mercaptopyruvate:cyanide sulfurtransferase (EC 2.8.1.2), encoded by fig|699034.5.peg.324.
Subsystem: L-cysteine degradation III

- H2O + Geranyldiphosphate <=> PPi + H+ + Linalool in the cytosol_0. geranyl-diphosphate diphosphate-lyase [(3R)-linalool-forming] (EC 4.2.3.26), encoded by fig|699034.5.peg.1064.
Subsystem: Monoterpenoid biosynthesis

- 3 S-Adenosyl-L-methionine <=> 4 H+ + 3 5-Methylthioadenosine + Nicotianamine in the cytosol_0. S adenosyl L methionine S adenosyl L methionine 3 amino 3 carboxypropyltransferase (EC 2.5.1.43), encoded by fig|699034.5.peg.1620.
Subsystem: 2'-deoxymugineic acid phytosiderophore biosynthesis

- Supraene + H+ + NADP + 2 PPi => 2 Farnesyldiphosphate + NADPH in the cytosol_0. Squalene synthase (EC 2.5.1.21), encoded by unknown gene.
Subsystem: superpathway of ergosterol biosynthesis I

- 2-Aceto-2-hydroxybutanoate + H+ + NADPH => NADP + 2,3-Dihydroxy-3-methylvalerate in the cytosol_0. ketol-acid reductoisomerase (2-Acetolactate) (EC 1.1.1.86), encoded by unknown gene.
Subsystem: superpathway of branched chain amino acid biosynthesis

- CoA + 3MOP + NAD => NADH + CO2 + 2-Methylbutyryl-CoA in the cytosol_0. S 3 methyl 2 oxopentanoate NAD plus 2 oxidoreductase CoA methylbutanoylating (EC 1.2.1.-, 1.2.1.25), encoded by unknown gene.
Subsystem: L-isoleucine degradation I

- CoA + 4MOP + NAD => NADH + Isovaleryl-CoA + CO2 in the cytosol_0. 4 methyl 2 oxopentanoate NAD plus oxidoreductase CoA mehtylpropanoylating (EC 1.2.1.25), encoded by unknown gene.
Subsystem: L-leucine degradation I

- UDP-N-acetyl-D-mannosamine + Undecaprenyl diphospho N-acetyl-glucosamine => UDP + N-Acetyl-beta-D-mannosaminyl-1,4-N-acetyl-D- glucosaminyldiphosphoundecaprenol in the cytosol_0. UDP N acetyl D mannosamine N acetyl beta D glucosaminyldiphosphoundecaprenol beta 1 4 N acetylmannosaminyltransferase (EC 2.4.1.187), encoded by unknown gene.
Subsystem: poly(ribitol phosphate) wall teichoic acid biosynthesis I (B. subtilis)

- Acetate + Quinol => 4-Hydroxyphenylacetate + H2O in the cytosol_0. aryl-ester hydrolase (EC 3.1.1.-, 3.1.1.2), encoded by unknown gene.
Subsystem: Bisphenol degradation

- UDP-N-acetylglucosamine + Undecaprenylphosphate => Undecaprenyl diphospho N-acetyl-glucosamine + UMP in the cytosol_0. UDP N acetyl D glucosamine undecaprenyl phosphate N acetyl D glucosamine phosphotransferase (EC 2.7.8.33), encoded by unknown gene.
Subsystem: enterobacterial common antigen biosynthesis